# Peptidoglycan biosynthesis - Magnetospirillum gryphiswaldense MSR-1 v2
KEGG pathway mgy00550
Organism: Magnetospirillum gryphiswaldense MSR-1 v2 (Prokaryotes > Bacteria > Alphaproteobacteria > Magnetospirillum)
Projected from a reference pathway through KEGG orthologs, so not all of it need apply to this organism.
Only part of this genome's gene assignments is listed here.
Class: Metabolism > Glycan biosynthesis and metabolism

[Reactions]
  UDP-N-acetyl-alpha-D-glucosamine => UDP-N-acetyl-3-(1-carboxyvinyl)-D-glucosamine. Phosphoenolpyruvate + UDP-N-acetyl-alpha-D-glucosamine <=> UDP-N-acetyl-3-(1-carboxyvinyl)-D-glucosamine + Orthophosphate (R00660, EC 2.5.1.7). Catalysed by UDP-N-acetylglucosamine 1-carboxyvinyltransferase: murA (MGMSRv2__0337).
  UDP-N-acetyl-3-(1-carboxyvinyl)-D-glucosamine => UDP-N-acetylmuramate. UDP-N-acetylmuramate + NAD+ <=> UDP-N-acetyl-3-(1-carboxyvinyl)-D-glucosamine + NADH + H+ (R03191, EC 1.3.1.98). Catalysed by UDP-N-acetylmuramate dehydrogenase: murB (MGMSRv2__2499).
  UDP-N-acetylmuramate => UDP-N-acetylmuramoyl-L-alanine. ATP + UDP-N-acetylmuramate + L-Alanine <=> ADP + Orthophosphate + UDP-N-acetylmuramoyl-L-alanine (R03193, EC 6.3.2.8). Catalysed by UDP-N-acetylmuramate--alanine ligase: murC (MGMSRv2__2498).
  UDP-N-acetylmuramoyl-L-alanine => UDP-N-acetylmuramoyl-L-alanyl-D-glutamate. ATP + UDP-N-acetylmuramoyl-L-alanine + D-Glutamate <=> ADP + Orthophosphate + UDP-N-acetylmuramoyl-L-alanyl-D-glutamate (R02783, EC 6.3.2.9). Catalysed by UDP-N-acetylmuramoylalanine--D-glutamate ligase: murD (MGMSRv2__2495).
  UDP-N-acetylmuramoyl-L-alanyl-gamma-D-glutamyl-L-lysine + D-Alanyl-D-alanine => UDPMurNAc(oyl-L-Ala-D-gamma-Glu-L-Lys-D-Ala-D-Ala). ATP + UDP-N-acetylmuramoyl-L-alanyl-gamma-D-glutamyl-L-lysine + D-Alanyl-D-alanine <=> ADP + Orthophosphate + UDPMurNAc(oyl-L-Ala-D-gamma-Glu-L-Lys-D-Ala-D-Ala) (R04573, EC 6.3.2.10). Catalysed by UDP-N-acetylmuramoyl-tripeptide--D-alanyl-D-alanine ligase: murF (MGMSRv2__2493).
  UDPMurNAc(oyl-L-Ala-D-gamma-Glu-L-Lys-D-Ala-D-Ala) + di-trans,poly-cis-Undecaprenyl phosphate => MurAc(oyl-L-Ala-D-gamma-Glu-L-Lys-D-Ala-D-Ala)-diphospho-undecaprenol. UDPMurNAc(oyl-L-Ala-D-gamma-Glu-L-Lys-D-Ala-D-Ala) + di-trans,poly-cis-Undecaprenyl phosphate <=> UMP + MurAc(oyl-L-Ala-D-gamma-Glu-L-Lys-D-Ala-D-Ala)-diphospho-undecaprenol (R05629, EC 2.7.8.13). Catalysed by phospho-N-acetylmuramoyl-pentapeptide-transferase: mraY (MGMSRv2__2494).
  MurAc(oyl-L-Ala-D-gamma-Glu-L-Lys-D-Ala-D-Ala)-diphospho-undecaprenol => Undecaprenyl-diphospho-N-acetylmuramoyl-(N-acetylglucosamine)-L-alanyl-gamma-D-glutamyl-L-lysyl-D-alanyl-D-alanine. MurAc(oyl-L-Ala-D-gamma-Glu-L-Lys-D-Ala-D-Ala)-diphospho-undecaprenol + UDP-N-acetyl-alpha-D-glucosamine <=> Undecaprenyl-diphospho-N-acetylmuramoyl-(N-acetylglucosamine)-L-alanyl-gamma-D-glutamyl-L-lysyl-D-alanyl-D-alanine + UDP (R05662, EC 2.4.1.227). Catalysed by UDP-N-acetylglucosamine--N-acetylmuramyl-(pentapeptide) pyrophosphoryl-undecaprenol N-acetylglucosamine transferase: murG (MGMSRv2__2497).
  UDP-N-acetylmuramoyl-L-alanyl-D-glutamate => UDP-N-acetylmuramoyl-L-alanyl-gamma-D-glutamyl-meso-2,6-diaminopimelate. ATP + UDP-N-acetylmuramoyl-L-alanyl-D-glutamate + meso-2,6-Diaminoheptanedioate <=> ADP + Orthophosphate + UDP-N-acetylmuramoyl-L-alanyl-gamma-D-glutamyl-meso-2,6-diaminopimelate (R02788, EC 6.3.2.13). Catalysed by UDP-N-acetylmuramoyl-L-alanyl-D-glutamate--2,6-diaminopimelate ligase: murE (MGMSRv2__2492).
  UDP-N-acetylmuramoyl-L-alanyl-gamma-D-glutamyl-meso-2,6-diaminopimelate + D-Alanyl-D-alanine => UDP-N-acetylmuramoyl-L-alanyl-D-glutamyl-6-carboxy-L-lysyl-D-alanyl-D-alanine. ATP + UDP-N-acetylmuramoyl-L-alanyl-gamma-D-glutamyl-meso-2,6-diaminopimelate + D-Alanyl-D-alanine <=> ADP + Orthophosphate + UDP-N-acetylmuramoyl-L-alanyl-D-glutamyl-6-carboxy-L-lysyl-D-alanyl-D-alanine (R04617, EC 6.3.2.10). Catalysed by UDP-N-acetylmuramoyl-tripeptide--D-alanyl-D-alanine ligase: murF.
  UDP-N-acetylmuramoyl-L-alanyl-D-glutamyl-6-carboxy-L-lysyl-D-alanyl-D-alanine + di-trans,poly-cis-Undecaprenyl phosphate => Undecaprenyl-diphospho-N-acetylmuramoyl-L-alanyl-D-glutamyl-meso-2,6-diaminopimeloyl-D-alanyl-D-alanine. UDP-N-acetylmuramoyl-L-alanyl-D-glutamyl-6-carboxy-L-lysyl-D-alanyl-D-alanine + di-trans,poly-cis-Undecaprenyl phosphate <=> UMP + Undecaprenyl-diphospho-N-acetylmuramoyl-L-alanyl-D-glutamyl-meso-2,6-diaminopimeloyl-D-alanyl-D-alanine (R05630, EC 2.7.8.13). Catalysed by phospho-N-acetylmuramoyl-pentapeptide-transferase: mraY.
  Undecaprenyl-diphospho-N-acetylmuramoyl-L-alanyl-D-glutamyl-meso-2,6-diaminopimeloyl-D-alanyl-D-alanine => Undecaprenyl-diphospho-N-acetylmuramoyl-(N-acetylglucosamine)-L-alanyl-D-glutamyl-meso-2,6-diaminopimeloyl-D-alanyl-D-alanine. Undecaprenyl-diphospho-N-acetylmuramoyl-L-alanyl-D-glutamyl-meso-2,6-diaminopimeloyl-D-alanyl-D-alanine + UDP-N-acetyl-alpha-D-glucosamine <=> Undecaprenyl-diphospho-N-acetylmuramoyl-(N-acetylglucosamine)-L-alanyl-D-glutamyl-meso-2,6-diaminopimeloyl-D-alanyl-D-alanine + UDP (R05032, EC 2.4.1.227). Catalysed by UDP-N-acetylglucosamine--N-acetylmuramyl-(pentapeptide) pyrophosphoryl-undecaprenol N-acetylglucosamine transferase: murG.
  UDP-N-acetyl-3-(1-carboxyvinyl)-D-glucosamine => UDP-N-acetylmuramate. UDP-N-acetylmuramate + NADP+ <=> UDP-N-acetyl-3-(1-carboxyvinyl)-D-glucosamine + NADPH + H+ (R03192, EC 1.3.1.98). Catalysed by UDP-N-acetylmuramate dehydrogenase: murB.
  D-Alanine <=> D-Alanyl-D-alanine. ATP + 2 D-Alanine <=> ADP + Orthophosphate + D-Alanyl-D-alanine (R01150, EC 6.3.2.4). Catalysed by D-alanine-D-alanine ligase: ddl (MGMSRv2__2500).
  trans,trans-Farnesyl diphosphate => di-trans,poly-cis-Undecaprenyl diphosphate. trans,trans-Farnesyl diphosphate + 8 Isopentenyl diphosphate <=> di-trans,poly-cis-Undecaprenyl diphosphate + 8 Diphosphate (R06447, EC 2.5.1.31). Catalysed by undecaprenyl diphosphate synthase: ispU (MGMSRv2__1203).
  di-trans,poly-cis-Undecaprenyl diphosphate => di-trans,poly-cis-Undecaprenyl phosphate. di-trans,poly-cis-Undecaprenyl diphosphate + H2O <=> di-trans,poly-cis-Undecaprenyl phosphate + Orthophosphate (R05627, EC 3.6.1.27). Catalysed by undecaprenyl-diphosphatase: bacA (MGMSRv2__1706), uppP1 (MGMSRv2__3698).

[Other genes on the map]
  ftsI (MGMSRv2__2491): cell division protein FtsI (penicillin-binding protein 3) [K03587; EC 3.4.16.4]
  ftsW (MGMSRv2__2496): peptidoglycan glycosyltransferase [K03588; EC 2.4.99.28]
  mtgA (MGMSRv2__2125): peptidoglycan glycosyltransferase [K03814; EC 2.4.99.28]
  MGMSRv2__3217: putative penicillin-binding protein pbpC/mrcB-like [K05366; EC 2.4.99.28, 3.4.16.4]
  pbpC (MGMSRv2__3540): penicillin-binding protein 1C [K05367; EC 2.4.99.28]
  mrdB (MGMSRv2__0433): peptidoglycan glycosyltransferase [K05837; EC 2.4.99.28]
